Glycine, serine and threonine metabolism in Staphylococcus equorum
Subsystem of KBase model GCF_001432245.1, a genome-scale metabolic model of Staphylococcus equorum. It holds 27 reactions and 32 genes.
The model file names no subsystems; reactions are grouped by the subsystem or pathway that their identifiers have in BiGG, VMH, KEGG or MetaCyc, so a group may be only a fragment of its pathway.

1. ATP:L-aspartate 4-phosphotransferase (rxn00337_c0), EC 2.7.2.4
   ATP + L-Aspartate ⇌ ADP + 4-Phospho-L-aspartate  (cytosol)
   Genes: SE1039_RS06130 and SE1039_RS05710
   KEGG R00480

2. L-Aspartate-4-semialdehyde:NADP+ oxidoreductase (phosphorylating) (rxn01643_c0), EC 1.2.1.11
   NADPH + H+ + 4-Phospho-L-aspartate → NADP + Phosphate + L-Aspartate4-semialdehyde  (cytosol)
   Genes: SE1039_RS06135
   KEGG R02291

3. L-Homoserine:NAD+ oxidoreductase (rxn01301_c0), EC 1.1.1.3
   NAD + L-Homoserine ⇌ NADH + H+ + L-Aspartate4-semialdehyde  (cytosol)
   Genes: SE1039_RS05715
   KEGG R01773

4. L-Homoserine:NADP+ oxidoreductase (rxn01302_c0), EC 1.1.1.3
   NADP + L-Homoserine ⇌ NADPH + H+ + L-Aspartate4-semialdehyde  (cytosol)
   Genes: SE1039_RS05715
   KEGG R01775

5. ATP:(R)-glycerate 3-phosphotransferase (rxn01102_c0), EC 2.7.1.31
   ATP + Glycerate ⇌ ADP + H+ + 3-Phosphoglycerate  (cytosol)
   Genes: SE1039_RS12045 and SE1039_RS02885 and SE1039_RS00235
   KEGG R01514

6. 3-Phospho-D-glycerate:NAD+ 2-oxidoreductase (rxn01101_c0), EC 1.1.1.95
   NAD + 3-Phosphoglycerate ⇌ NADH + H+ + 3-Phosphonooxypyruvate  (cytosol)
   Genes: SE1039_RS07705 and SE1039_RS05995
   KEGG R01513

7. 3-Phosphoserine:2-oxoglutarate aminotransferase (rxn02914_c0), EC 2.6.1.52
   2-Oxoglutarate + phosphoserine ⇌ L-Glutamate + 3-Phosphonooxypyruvate  (cytosol)
   Genes: SE1039_RS07700
   KEGG R04173

8. glycine:oxygen oxidoreductase (deaminating) (rxn00269_c0), EC 1.4.3.19, 1.4.3.2, 1.4.3.3
   H2O + O2 + Glycine → NH3 + H2O2 + Glyoxalate  (cytosol)
   Genes: SE1039_RS12295
   KEGG R00366

9. D-Glycerate:NADP+ 2-oxidoreductase (rxn01013_c0), EC 1.1.1.79, 1.1.1.81
   NADP + Glycerate ⇌ NADPH + H+ + Hydroxypyruvate  (cytosol)
   Genes: SE1039_RS10025 and SE1039_RS03455
   KEGG R01392

10. D-Glycerate:NAD+ 2-oxidoreductase (rxn01011_c0), EC 1.1.1.26, 1.1.1.29, 1.1.1.81
   NAD + Glycerate ⇌ NADH + H+ + Hydroxypyruvate  (cytosol)
   Genes: SE1039_RS10025 and SE1039_RS03455
   KEGG R01388

11. ATP:L-homoserine O-phosphotransferase (rxn01300_c0), EC 2.7.1.39
   ATP + L-Homoserine ⇌ ADP + H+ + O-Phospho-L-homoserine  (cytosol)
   Genes: SE1039_RS05725
   KEGG R01771

12. O-phospho-L-homoserine phosphate-lyase (adding water;L-threonine-forming) (rxn01069_c0), EC 4.2.3.1, 4.2.99.2
   H2O + O-Phospho-L-homoserine → Phosphate + L-Threonine  (cytosol)
   Genes: SE1039_RS05720
   KEGG R01466

13. L-threonine ammonia-lyase (2-oxobutanoate-forming) (rxn00737_c0), EC 4.3.1.19
   L-Threonine → NH3 + 2-Oxobutyrate  (cytosol)
   Genes: SE1039_RS08915
   KEGG R00996

14. L-Threonine:NAD+ oxidoreductase (rxn01068_c0), EC 1.1.1.103
   NAD + L-Threonine ⇌ NADH + H+ + L-2-Amino-acetoacetate  (cytosol)
   Genes: SE1039_RS01820
   KEGG R01465

15. Acetyl-CoA:glycine C-acetyltransferase (rxn00274_c0), EC 2.3.1.29
   Acetyl-CoA + Glycine ⇌ CoA + L-2-Amino-acetoacetate  (cytosol)
   Genes: SE1039_RS01620
   KEGG R00371

16. O-phospho-L-serine phosphohydrolase (rxn00420_c0), EC 3.1.3.3
   H2O + phosphoserine → Phosphate + L-Serine  (cytosol)
   Genes: SE1039_RS07710
   KEGG R00582

17. L-serine ammonia-lyase (rxn00165_c0), EC 4.2.1.13, 4.3.1.17, 4.3.1.19
   L-Serine → NH3 + Pyruvate  (cytosol)
   Genes: SE1039_RS05175 and SE1039_RS05180
   KEGG R00220

18. 5,10-Methylenetetrahydrofolate:glycine hydroxymethyltransferase (rxn00692_c0), EC 2.1.2.1
   H2O + Glycine + 5-10-Methylenetetrahydrofolate ⇌ L-Serine + Tetrahydrofolate  (cytosol)
   Genes: SE1039_RS09160
   KEGG R00945

19. L-serine hydro-lyase [adding 1-C-(indol-3-yl)glycerol 3-phosphate; L-tryptophan and glyceraldehyde-3-phosphate-forming] (rxn01964_c0), EC 4.2.1.20
   L-Serine + Indoleglycerol phosphate → H2O + L-Tryptophan + Glyceraldehyde3-phosphate  (cytosol)
   Genes: SE1039_RS06050 and SE1039_RS06055
   KEGG R02722

20. S-aminomethyldihydrolipoylprotein:(6S)-tetrahydrofolate aminomethyltransferase (ammonia-forming) (rxn06600_c0), EC 2.1.2.10
   Tetrahydrofolate + S-Aminomethyldihydrolipoylprotein → NH3 + 5-10-Methylenetetrahydrofolate + Dihydrolipolprotein  (cytosol)
   Genes: SE1039_RS06820 and SE1039_RS03340
   KEGG R04125

21. dihydrolipoylprotein:NAD+ oxidoreductase (rxn06493_c0), EC 1.8.1.4
   NAD + Dihydrolipolprotein ⇌ NADH + H+ + Lipoylprotein  (cytosol)
   Genes: SE1039_RS03340 or (SE1039_RS06815 and SE1039_RS06810 and SE1039_RS03340)
   KEGG R03815

22. glycine:lipoylprotein oxidoreductase (decarboxylating and acceptor-aminomethylating) (rxn06377_c0), EC 1.4.4.2
   Glycine + H+ + Lipoylprotein → CO2 + S-Aminomethyldihydrolipoylprotein  (cytosol)
   Genes: SE1039_RS06810 or SE1039_RS06815
   KEGG R03425

23. L-cystathionine cysteine-lyase (deaminating; 2-oxobutanoate-forming) (rxn00742_c0), EC 4.4.1.1
   H2O + Cystathionine → NH3 + L-Cysteine + 2-Oxobutyrate  (cytosol)
   Genes: SE1039_RS11610
   KEGG R01001

24. D-serine ammonia-lyase (rxn00166_c0), EC 4.3.1.18
   D-Serine → NH3 + Pyruvate  (cytosol)
   Genes: SE1039_RS10845
   KEGG R00221

25. choline dehydrogenase (rxn10770_c0), EC 1.1.1.1
   NAD + Choline ⇌ NADH + H+ + Betaine aldehyde  (cytosol)
   Genes: SE1039_RS11930
   KEGG R08557

26. p-cumic alcohol:NAD+ oxidoreductase (rxn01867_c0), EC 1.2.1.8
   H2O + NAD + Betaine aldehyde → NADH + 2 H+ + BET  (cytosol)
   Genes: SE1039_RS11935
   KEGG R02565

27. p-Cumic alcohol:NADP+ oxidoreductase (rxn01868_c0), EC 1.2.1.8
   H2O + NADP + Betaine aldehyde → NADPH + 2 H+ + BET  (cytosol)
   Genes: SE1039_RS11935
   KEGG R02566

Genes: SE1039_RS11935, SE1039_RS05175, SE1039_RS05180, SE1039_RS03340, SE1039_RS06815, SE1039_RS06810, SE1039_RS06130, SE1039_RS05710, SE1039_RS12045, SE1039_RS02885, SE1039_RS00235, SE1039_RS09160, SE1039_RS12295, SE1039_RS05715, SE1039_RS06135, SE1039_RS08915, SE1039_RS10025, SE1039_RS03455, SE1039_RS05725, SE1039_RS07710, SE1039_RS05720, SE1039_RS07705, SE1039_RS05995, SE1039_RS06820, SE1039_RS01820, SE1039_RS11610, SE1039_RS10845, SE1039_RS11930, SE1039_RS06050, SE1039_RS06055, SE1039_RS01620, SE1039_RS07700